Glycine, serine, alanine, and threonine metabolism in Pseudomonas aeruginosa DQ8
Subsystem of AGORA2 Pseudomonas aeruginosa DQ8, a genome-scale metabolic model of Pseudomonas aeruginosa DQ8, version 2.01. It holds 26 reactions and 61 genes.
Reactions are grouped by the subsystem they have in other AGORA2 strains.

1. aspartate kinase, irreversible (ASPKi)
   L-aspartate + ATP => 4-Phospho-L-aspartate + ADP  (cytoplasm)
   Genes: 1211113.3.3674.peg

2. aspartate-semialdehyde dehydrogenase (ASAD), EC 1.2.1.11
   L-Aspartate 4-semialdehyde + Nicotinamide adenine dinucleotide phosphate + hydrogenphosphate <=> 4-Phospho-L-aspartate + proton + Nicotinamide adenine dinucleotide phosphate - reduced  (cytoplasm)
   Genes: 1211113.3.3535_2.peg or 1211113.3.6202_2.peg or 1211113.3.6203_2.peg

3. Choline sulfate sulfohydrolase (CHOLSH), EC 3.1.6.6
   Choline sulfate + Water => Choline + proton + sulfate  (cytoplasm)
   Genes: WP_003114636.1 or B350_RS0117535

4. choline dehydrogenase (CHOLD), EC 1.1.1.-, 1.1.1.1
   Choline + Nicotinamide adenine dinucleotide => betaine aldehyde + proton + Nicotinamide adenine dinucleotide - reduced  (cytoplasm)
   Genes: WP_003159433.1 or B350_RS0126610 or B350_RS0107530 or B350_RS0130615 or B350_RS0129315 or WP_019396072.1 or B350_RS0131660 or WP_003145457.1 or B350_RS0114100 or WP_003113628.1 or B350_RS0101960

5. betaine-aldehyde dehydrogenase (BETALDHx), EC 1.2.1.8
   betaine aldehyde + Water + Nicotinamide adenine dinucleotide => glycine betaine + 2 proton + Nicotinamide adenine dinucleotide - reduced  (cytoplasm)
   Genes: B350_RS0126615

6. betaine-aldehyde dehydrogenase (BETALDHy), EC 1.2.1.8
   betaine aldehyde + Water + Nicotinamide adenine dinucleotide phosphate => glycine betaine + 2 proton + Nicotinamide adenine dinucleotide phosphate - reduced  (cytoplasm)
   Genes: B350_RS0126615

7. Creatine amidinohydrolase (CREADNH)
   creatine + Water <=> Sarcosine + Urea  (cytoplasm)
   Genes: B350_RS0101080

8. sarcosine oxidase (SARCOX), EC 1.5.3.1
   Water + O2 + Sarcosine => formaldehyde + Glycine + Hydrogen peroxide  (cytoplasm)
   Genes: B350_RS0114055 and B350_RS0114045

9. glycine-cleavage complex (GCCa), EC 1.4.4.2
   Glycine + proton + Lipoylprotein => S-Aminomethyldihydrolipoylprotein + Carbon dioxide  (cytoplasm)
   Genes: B350_RS0105480 or B350_RS0104835

10. glycine cleavage complex (GCCb), EC 2.1.2.10
   S-Aminomethyldihydrolipoylprotein + 5,6,7,8-Tetrahydrofolate => Dihydrolipolprotein + 5,10-Methylenetetrahydrofolate + Ammonium  (cytoplasm)
   Genes: ((B350_RS0104830 or B350_RS0105475) and (B350_RS0104825 or B350_RS0107730)) or B350_RS0119255 or WP_003102402.1

11. glycine-cleavage complex (GCCc), EC 1.8.1.4
   Dihydrolipolprotein + Nicotinamide adenine dinucleotide => proton + Lipoylprotein + Nicotinamide adenine dinucleotide - reduced  (cytoplasm)
   Genes: B350_RS0126945 or WP_003101580.1 or ((B350_RS0105480 or B350_RS0104835) and (B350_RS0104830 or B350_RS0105475)) or ((B350_RS0104830 or B350_RS0105475) and unknown genes

12. Glycine Hydroxymethyltransferase, Reversible (GHMT2r), EC 2.1.2.1
   L-serine + 5,6,7,8-Tetrahydrofolate <=> Glycine + Water + 5,10-Methylenetetrahydrofolate  (cytoplasm)
   Genes: 1211113.3.2170.peg or 1211113.3.2718.peg or 1211113.3.3213.peg

13. Threonine Aldolase (THRAr), EC 4.1.2.5
   L-threonine <=> Acetaldehyde + Glycine  (cytoplasm)
   Genes: 1211113.3.1707.peg or 1211113.3.3672.peg

14. pro-D[c]:oxygen oxidoreductase (deaminating) (D_PROHOX), EC 1.4.3.3
   O2 + D-proline => 1-pyrroline-2-carboxylate + Hydrogen peroxide + proton  (cytoplasm)
   Genes: B350_RS0100255

15. glycerate dehydrogenase (GLYD), EC 1.1.1.29
   proton + 3-hydroxypyruvate + Nicotinamide adenine dinucleotide - reduced <=> D-glycerate + Nicotinamide adenine dinucleotide  (cytoplasm)
   Genes: B350_RS0113760 or B350_RS0113760 or B350_RS0125010 or WP_003114710.1 or B350_RS0113760

16. Glycerate dehydrogenase (NADP) (GLYDy), EC 1.1.1.79, 1.1.1.81
   proton + 3-hydroxypyruvate + Nicotinamide adenine dinucleotide phosphate - reduced <=> D-glycerate + Nicotinamide adenine dinucleotide phosphate  (cytoplasm)
   Genes: B350_RS0113760 or B350_RS0113760

17. homoserine dehydrogenase (NADH) (HSDx), EC 1.1.1.3
   L-homoserine + Nicotinamide adenine dinucleotide <=> L-Aspartate 4-semialdehyde + proton + Nicotinamide adenine dinucleotide - reduced  (cytoplasm)
   Genes: 1211113.3.3144.peg

18. homoserine dehydrogenase (NADPH) (HSDy), EC 1.1.1.3
   L-homoserine + Nicotinamide adenine dinucleotide phosphate <=> L-Aspartate 4-semialdehyde + proton + Nicotinamide adenine dinucleotide phosphate - reduced  (cytoplasm)
   Genes: 1211113.3.3144.peg

19. homoserine kinase (HSK), EC 2.7.1.39
   ATP + L-homoserine => ADP + proton + O-phosphonato-L-homoserine(2-)  (cytoplasm)
   Genes: 1211113.3.2805_6.peg

20. Threonine Synthase (THRS), EC 4.2.3.1
   Water + O-phosphonato-L-homoserine(2-) => hydrogenphosphate + L-threonine  (cytoplasm)
   Genes: 1211113.3.3143.peg

21. L-Threonine Deaminase (THRD_L), EC 4.3.1.19
   L-threonine => 2-Oxobutanoate + Ammonium  (cytoplasm)
   Genes: 1211113.3.1773_3.peg or 1211113.3.3206_3.peg or 1211113.3.3616_1.peg or 1211113.3.708_2.peg

22. O-carbamoyl-L-serine ammonia-lyase (decarboxylating; pyruvate-forming) (OCSERAL)
   Water + proton + O-Carbamoyl-L-serine <=> Carbon dioxide + 2 Ammonium + Pyruvate  (cytoplasm)
   Genes: WP_019395941.1

23. Phosphoserine Transaminase (PSERT), EC 2.6.1.52
   3-phosphonatooxypyruvate(3-) + L-glutamate => 2-Oxoglutarate + O-Phospho-L-serine  (cytoplasm)
   Genes: 1211113.3.6154_2.peg

24. Phosphoserine Phosphatase (L-Serine) (PSP_L), EC 3.1.3.3
   Water + O-Phospho-L-serine => hydrogenphosphate + L-serine  (cytoplasm)
   Genes: 1211113.3.1481_4.peg or 1211113.3.3441_4.peg or 1211113.3.3840_4.peg or 1211113.3.4282_4.peg or 1211113.3.4283_4.peg or 1211113.3.4619_4.peg or 1211113.3.5324_4.peg or 1211113.3.665_4.peg

25. L-Serine hydro-lyase (adding homocysteine) (CYSTS2)
   Hydrogen sulfide + L-serine => L-cysteine + Water  (cytoplasm)
   Genes: B350_RS0127745 or WP_003100955.1

26. d_Serine deaminase (SERD_D), EC 4.3.1.18
   D-serine => Ammonium + Pyruvate  (cytoplasm)
   Genes: B350_RS0110170 or WP_019396032.1